Lactobacillus crispatus strain UMNLC12 (Tjmoutinho/Lactobacillus): Glutathione metabolism
Organism: Lactobacillus crispatus
3 reactions and 3 genes.
The model file names no subsystems; reactions are grouped by the subsystem or pathway that their identifiers have in BiGG, VMH, KEGG or MetaCyc, so a group may be only a fragment of its pathway.

- H2O + Cys-Gly <-> Glycine + L-Cysteine in the cytosol. L-cysteinylglycine dipeptidase (EC 3.4.11.1, 3.4.11.2, 3.4.11.23), encoded by 47770__SBML_DOTNSBML_DOT__peg_._1967 or 47770__SBML_DOTNSBML_DOT__peg_._73.
- L-Glutamate + Cys-Gly -> H2O + GSH in the cytosol. glutathione gamma-glutamylaminopeptidase (EC 2.3.2.2, 3.4.19.13), no gene assigned.
- 2 GSH + H2S2O3 <-> H+ + Sulfite + Oxidized glutathione + H2S in the cytosol. Thiosulfate:thiol sulfurtransferase (EC 2.8.1.3), encoded by 47770__SBML_DOTNSBML_DOT__peg_._209.